Monoterpenoid biosynthesis in Ehrlichia chaffeensis str. Arkansas
Subsystem of 205920.11 (emmamglass/PATHGENN), a genome-scale metabolic model of Ehrlichia chaffeensis str. Arkansas. It holds 3 reactions and 1 gene.
The model file names no subsystems; reactions are grouped by the subsystem or pathway that their identifiers have in BiGG, VMH, KEGG or MetaCyc, so a group may be only a fragment of its pathway.

1. (-)-Limonene,NADPH:oxygen oxidoreductase (6-hydroxylating), EC 1.14.13.48
   Limonene + NADPH + O2 + H+ -> (-)-trans-Carveol + H2O + NADP  (cytosol)
   Genes: ag:AAC25032

2. Carveol Dehydrogenase, EC 1.1.1.243
   NADP + (-)-trans-Carveol <-> Carvol + NADPH + H+  (cytosol)
   Genes: ag:AAC25032

3. (-)-Limonene,NADPH:oxygen oxidoreductase (7-hydroxylating), EC 1.14.13.49
   NADPH + O2 + H+ + Limonene -> Perillyl alcohol + H2O + NADP  (cytosol)
   Genes: ag:AAC25032